382_genome (pavan-kumar-s/community_modelling): glycolysis I (from glucose 6-phosphate)
Organism: an organism or community that the file does not name
43 reactions and 17 genes.

reaction | equation | compartment | EC | gene rule | PMID
rxn00459_c0: 2-phospho-D-glycerate hydro-lyase (phosphoenolpyruvate-forming) | 2-Phospho-D-glycerate <-> H2O + Phosphoenolpyruvate | cytosol | 4.2.1.11 | NODE_1_1387403_1386108 | -
rxn00148_c0: ATP:pyruvate 2-O-phosphotransferase | H+ + ADP + Phosphoenolpyruvate -> Pyruvate + ATP | cytosol | 2.7.1.40 | NODE_1_244395_245789 or NODE_1_417965_419380 | -
rxn00147_c0: ATP:pyruvate,water phosphotransferase | H2O + Pyruvate + ATP -> Phosphate + 3 H+ + AMP + Phosphoenolpyruvate | cytosol | 2.7.9.2 | NODE_1_275595_273247 | -
rxn00304_c0: GTP:pyruvate 2-O-phosphotransferase | H+ + Phosphoenolpyruvate + GDP -> Pyruvate + GTP | cytosol | 2.7.1.40 | NODE_1_244395_245789 or NODE_1_417965_419380 | -
rxn00411_c0: CTP:pyruvate 2-O-phosphotransferase | H+ + Phosphoenolpyruvate + CDP -> Pyruvate + CTP | cytosol | 2.7.1.40 | NODE_1_244395_245789 or NODE_1_417965_419380 | -
rxn00554_c0: CTP:D-fructose-6-phosphate 1-phosphotransferase | CTP + D-fructose-6-phosphate -> H+ + CDP + D-fructose-1,6-bisphosphate | cytosol | 2.7.1.11 | NODE_1_2685531_2686490 | -
rxn00549_c0: D-Fructose-1,6-bisphosphate 1-phosphohydrolase | H2O + D-fructose-1,6-bisphosphate -> Phosphate + D-fructose-6-phosphate | cytosol | 3.1.3.11 | NODE_1_3116548_3115553 or NODE_1_2693546_2692593 | -
rxn00545_c0: ATP:D-fructose-6-phosphate 1-phosphotransferase | ATP + D-fructose-6-phosphate -> H+ + ADP + D-fructose-1,6-bisphosphate | cytosol | 2.7.1.11 | NODE_1_2685531_2686490 | -
rxn00786_c0: D-fructose-1,6-bisphosphate D-glyceraldehyde-3-phosphate-lyase (glycerone-phosphate-forming) | D-fructose-1,6-bisphosphate <-> Glycerone-phosphate + Glyceraldehyde3-phosphate | cytosol | 4.1.2.13, 4.1.2.7 | NODE_1_712876_711827 | -
rxn00747_c0: D-glyceraldehyde-3-phosphate aldose-ketose-isomerase | Glyceraldehyde3-phosphate <-> Glycerone-phosphate | cytosol | 5.3.1.1 | NODE_1_2689486_2688752 | -
rxn01334_c0: Sedoheptulose 1,7-bisphosphate D-glyceraldehyde-3-phosphate-lyase | Sedoheptulose 1,7-bisphosphate <-> Glycerone-phosphate + D-Erythrose4-phosphate | cytosol | 4.1.2.13, 4.1.2.7 | NODE_1_712876_711827 | -
rxn01870_c0: D-Fructose 1-phosphate D-glyceraldehyde-3-phosphate-lyase | D-fructose-1-phosphate <-> Glycerone-phosphate + D-Glyceraldehyde | cytosol | 4.1.2.13, 4.1.2.7 | NODE_1_712876_711827 | -
rxn15116_c0: beta-D-fructose-1,6-bisphosphate D-glyceraldehyde-3-phosphate-lyase (glycerone-phosphate-forming) | 1,6-di-O-phosphonato-beta-D-fructofuranose <-> Glycerone-phosphate + Glyceraldehyde3-phosphate | cytosol | 4.1.2.13, 4.1.2.7 | NODE_1_712876_711827 | -
rxn00781_c0: D-Glyceraldehyde-3-phosphate:NAD+ oxidoreductase(phosphorylating) | Phosphate + NAD + Glyceraldehyde3-phosphate <-> H+ + NADH + 1,3-Bisphospho-D-glycerate | cytosol | 1.2.1.12 | NODE_1_347945_348916 or NODE_1_18896_17904 or NODE_1_1570296_1569283 | -
rxn01100_c0: ATP:3-phospho-D-glycerate 1-phosphotransferase | ATP + 3-Phosphoglycerate <-> ADP + 1,3-Bisphospho-D-glycerate | cytosol | 2.7.2.3 | NODE_1_1569227_1568067 | -
rxn00556_c0: UTP:D-fructose-6-phosphate 1-phosphotransferase | UTP + D-fructose-6-phosphate -> H+ + UDP + D-fructose-1,6-bisphosphate | cytosol | 2.7.1.11 | NODE_1_2685531_2686490 | -
rxn00557_c0: ITP:D-fructose-6-phosphate 1-phosphotransferase | ITP + D-fructose-6-phosphate -> H+ + IDP + D-fructose-1,6-bisphosphate | cytosol | 2.7.1.11 | NODE_1_2685531_2686490 | -
rxn00517_c0: ITP:pyruvate 2-O-phosphotransferase | H+ + Phosphoenolpyruvate + IDP -> Pyruvate + ITP | cytosol | 2.7.1.40 | NODE_1_244395_245789 or NODE_1_417965_419380 | -
rxn01348_c0: ITP:Sedoheptulose 7-phosphate 1-phosphotransferase | ITP + Sedoheptulose7-phosphate -> H+ + IDP + Sedoheptulose 1,7-bisphosphate | cytosol | 2.7.1.11 | NODE_1_2685531_2686490 | -
rxn02317_c0: ITP:D-Tagatose 6-phosphate 1-phosphotransferase | ITP + D-Tagatose 6-phosphate -> H+ + IDP + D-Tagatose 1,6-biphosphate | cytosol | 2.7.1.11 | NODE_1_2685531_2686490 | -
rxn15066_c0: ITP:D-fructose-6-phosphate 1-phosphotransferase | ITP + 6-O-phosphonato-beta-D-fructofuranose -> H+ + IDP + 1,6-di-O-phosphonato-beta-D-fructofuranose | cytosol | 2.7.1.11 | NODE_1_2685531_2686490 | -
rxn15494_c0: beta-D-Fructose 1,6-bisphosphate 1-phosphohydrolase | H2O + 1,6-di-O-phosphonato-beta-D-fructofuranose -> Phosphate + 6-O-phosphonato-beta-D-fructofuranose | cytosol | 3.1.3.11 | NODE_1_3116548_3115553 or NODE_1_2693546_2692593 | -
rxn15063_c0: CTP:D-fructose-6-phosphate 1-phosphotransferase | CTP + 6-O-phosphonato-beta-D-fructofuranose -> H+ + CDP + 1,6-di-O-phosphonato-beta-D-fructofuranose | cytosol | 2.7.1.11 | NODE_1_2685531_2686490 | -
rxn33589_c0: Fructose-bisphosphatase | H2O + 1,6-di-O-phosphonato-beta-D-fructofuranose -> Phosphate + D-fructose-6-phosphate | cytosol | 3.1.3.11 | NODE_1_3116548_3115553 or NODE_1_2693546_2692593 | -
rxn00558_c0: D-glucose-6-phosphate aldose-ketose-isomerase | D-glucose-6-phosphate <-> D-fructose-6-phosphate | cytosol | 5.3.1.9 | NODE_1_2827653_2829296 | -
rxn02380_c0: beta-D-Glucose 6-phosphate ketol-isomerase | beta-D-Glucose 6-phosphate <-> D-fructose-6-phosphate | cytosol | 5.3.1.9 | NODE_1_2827653_2829296 | -
rxn15065_c0: UTP:D-fructose-6-phosphate 1-phosphotransferase | UTP + 6-O-phosphonato-beta-D-fructofuranose -> H+ + UDP + 1,6-di-O-phosphonato-beta-D-fructofuranose | cytosol | 2.7.1.11 | NODE_1_2685531_2686490 | -
rxn15364_c0: alpha-D-Glucose 6-phosphate ketol-isomerase | 6-O-phosphonato-alpha-D-glucopyranose <-> 6-O-phosphonato-beta-D-fructofuranose | cytosol | 5.3.1.9 | NODE_1_2827653_2829296 | -
rxn15493_c0: ATP:D-fructose-6-phosphate 1-phosphotransferase | ATP + 6-O-phosphonato-beta-D-fructofuranose -> H+ + ADP + 1,6-di-O-phosphonato-beta-D-fructofuranose | cytosol | 2.7.1.11 | NODE_1_2685531_2686490 | -
rxn01346_c0: CTP:Sedoheptulose 7-phosphate 1-phosphotransferase | CTP + Sedoheptulose7-phosphate -> H+ + CDP + Sedoheptulose 1,7-bisphosphate | cytosol | 2.7.1.11 | NODE_1_2685531_2686490 | -
rxn02315_c0: CTP:D-Tagatose 6-phosphate 1-phosphotransferase | CTP + D-Tagatose 6-phosphate -> H+ + CDP + D-Tagatose 1,6-biphosphate | cytosol | 2.7.1.11 | NODE_1_2685531_2686490 | -
rxn00460_c0: UTP:pyruvate 2-O-phosphotransferase | H+ + UDP + Phosphoenolpyruvate -> Pyruvate + UTP | cytosol | 2.7.1.40 | NODE_1_244395_245789 or NODE_1_417965_419380 | -
rxn01347_c0: UTP:Sedoheptulose 7-phosphate 1-phosphotransferase | UTP + Sedoheptulose7-phosphate -> H+ + UDP + Sedoheptulose 1,7-bisphosphate | cytosol | 2.7.1.11 | NODE_1_2685531_2686490 | -
rxn02316_c0: UTP:D-Tagatose 6-phosphate 1-phosphotransferase | UTP + D-Tagatose 6-phosphate -> H+ + UDP + D-Tagatose 1,6-biphosphate | cytosol | 2.7.1.11 | NODE_1_2685531_2686490 | -
rxn00840_c0: dATP:pyruvate 2-O-phosphotransferase | H+ + Phosphoenolpyruvate + dADP -> Pyruvate + dATP | cytosol | 2.7.1.40 | NODE_1_244395_245789 or NODE_1_417965_419380 | -
rxn01354_c0: dGTP:pyruvate 2-O-phosphotransferase | H+ + Phosphoenolpyruvate + dGDP -> Pyruvate + dGTP | cytosol | 2.7.1.40 | NODE_1_244395_245789 or NODE_1_417965_419380 | -
rxn01667_c0: NTP:pyruvate O2-phosphotransferase | H+ + Phosphoenolpyruvate + NDP -> Pyruvate + NTP | cytosol | 2.7.1.40 | NODE_1_244395_245789 or NODE_1_417965_419380 | -
rxn01104_c0: 2,3-bisphospho-D-glycerate 2-phosphohydrolase | H2O + DPG -> Phosphate + 2 H+ + 3-Phosphoglycerate | cytosol | 5.4.2.11, 3.1.3.13 | NODE_3_5848_5141 | -
rxn01106_c0: 2-Phospho-D-glycerate 2,3-phosphomutase | 2-Phospho-D-glycerate <-> 3-Phosphoglycerate | cytosol | 5.4.2.12 | NODE_1_2332832_2334373 or NODE_3_5848_5141 | -
rxn01343_c0: ATP:Sedoheptulose 7-phosphate 1-phosphotransferase | ATP + Sedoheptulose7-phosphate -> H+ + ADP + Sedoheptulose 1,7-bisphosphate | cytosol | 2.7.1.11 | NODE_1_2685531_2686490 | -
rxn01977_c0: alpha-D-Glucose 6-phosphate ketol-isomerase | D-glucose-6-phosphate <-> beta-D-Glucose 6-phosphate | cytosol | 5.3.1.9 | NODE_1_2827653_2829296 | -
rxn02314_c0: ATP:D-tagatose-6-phosphate 1-phosphotransferase | ATP + D-Tagatose 6-phosphate -> H+ + ADP + D-Tagatose 1,6-biphosphate | cytosol | 2.7.1.11 | NODE_1_2685531_2686490 or NODE_1_795939_795016 | -
rxn02936_c0: 3-Phospho-D-erythronate hydro-lyase | 3-Phospho-D-erythronate <-> H2O + Phosphoenol-4-deoxy-3-tetrulosonate | cytosol | 4.2.1.11 | NODE_1_1387403_1386108 | -

Genes: NODE_1_275595_273247, NODE_1_244395_245789, NODE_1_417965_419380, NODE_1_1387403_1386108, NODE_1_2685531_2686490, NODE_1_3116548_3115553, NODE_1_2693546_2692593, NODE_1_2827653_2829296, NODE_1_2689486_2688752, NODE_1_347945_348916, NODE_1_18896_17904, NODE_1_1570296_1569283, NODE_1_712876_711827, NODE_1_1569227_1568067, NODE_3_5848_5141, NODE_1_2332832_2334373, NODE_1_795939_795016